Energy Metabolism in an organism or community that the file does not name
Subsystem of SRR9220606.asm1 (Gibbons-Lab/2021_microbiome_course_data), a genome-scale metabolic model of an organism or community that the file does not name. It holds 4 reactions and 8 genes.
The model file names no subsystems; reactions are grouped by the subsystem or pathway that their identifiers have in BiGG, VMH, KEGG or MetaCyc, so a group may be only a fragment of its pathway.

1. Cytochrome-c oxidase (2 protons translocated) periplasm (CYOO2pp), EC 1.9.3.1
   2 Ferrocytochrome C [cytosol] + 4 H+ [cytosol] + 0.5 O2 [cytosol] => 2 Ferricytochrome c [cytosol] + H2O [cytosol] + 2 H+ [periplasm]
   Genes: k141_576_208 and k141_576_209
   MetaNetX MNXR138189

2. Menaquinone cytochrome oxidoreductase (periplasmic) 3 proton translocated / 2e- (CYTMQOR3pp)
   2 Ferricytochrome c [cytosol] + H+ [cytosol] + Menaquinol 8 [cytosol] => 2 Ferrocytochrome C [cytosol] + 3 H+ [periplasm] + Menaquinone 8 [cytosol]
   Genes: k141_575_48
   MetaNetX MNXR138201

3. Formate Dehydrogenase (menaquinone-8) (periplasm) 2 protons (FDH5r2pp), EC 1.2.2.1
   Formate [periplasm] + 3 H+ [cytosol] + Menaquinone 8 [cytosol] => CO2 [periplasm] + 2 H+ [periplasm] + Menaquinol 8 [cytosol]
   Genes: k141_61_85 and k141_61_86
   MetaNetX MNXR99482

4. Hydrogenase (menaquinone8: 2 protons) (HYD2)
   Hydrogen [cytosol] + 2 H+ [cytosol] + Menaquinone 8 [cytosol] => 2 H+ [extracellular space] + Menaquinol 8 [cytosol]
   Genes: k141_601_147 and k141_601_148 and k141_601_165
   Rhea 29051, 29052; MetaNetX MNXR100754